output (mishakula-group/BioEMMA_article): fucose degradation
Organism: an organism or community that the file does not name
3 reactions and 3 genes.

- L-Fucose ⇌ L-Fuculose in the cytosol. L-fucose aldose-ketose-isomerase (EC 5.3.1.3), encoded by GJPNBCKF_00854.
- ATP + L-Fuculose → H+ + ADP + L-Fuculose1-phosphate in the cytosol. ATP:L-fuculose 1-phosphotransferase (EC 2.7.1.51), encoded by GJPNBCKF_03205.
- L-Fuculose1-phosphate ⇌ Glycerone-phosphate + L-Lactaldehyde in the cytosol. L-Fuculose-1-phosphate lactaldehyde-lyase (EC 4.1.2.17), encoded by GJPNBCKF_00789.

Genes: GJPNBCKF_00789, GJPNBCKF_00854, GJPNBCKF_03205